One subsystem of E3R11_ (sirno/niche_expansion_data), a genome-scale metabolic model of an organism or community that the file does not name: 27 reactions and 24 genes.
The model file names no subsystems; reactions are grouped by the subsystem or pathway that their identifiers have in BiGG, VMH, KEGG or MetaCyc, so a group may be only a fragment of its pathway.

- N2-Acetyl-L-ornithine + H2O → Acetate + Ornithine in the cytosol. Acetylornithine deacetylase (EC 3.5.1.16), encoded by SEED_fig_6666666_304737_peg_649.
- Carbamoyl phosphate + Ornithine ⇌ L-Citrulline + H+ + Phosphate in the cytosol. Ornithine carbamoyltransferase (EC 2.1.3.3), encoded by SEED_fig_6666666_304737_peg_772.
- L-Aspartate + ATP + L-Citrulline → AMP + N(omega)-(L-Arginino)succinate + H+ + Diphosphate in the cytosol. Argininosuccinate synthase (EC 6.3.4.5), encoded by SEED_fig_6666666_304737_peg_652 or SEED_fig_6666666_304737_peg_653.
- N(omega)-(L-Arginino)succinate ⇌ L-Arginine + Fumarate in the cytosol. Argininosuccinate lyase (EC 4.3.2.1), encoded by SEED_fig_6666666_304737_peg_653.
- L-Arginine + Succinyl-CoA → CoA + H+ + N2-Succinyl-L-arginine in the cytosol. Arginine succinyltransferase (EC 2.3.1.109), encoded by SEED_fig_6666666_304737_peg_3318.
- 2 H+ + 2 H2O + N2-Succinyl-L-arginine → CO2 + 2 Ammonium + N2-Succinyl-L-ornithine in the cytosol. Succinylarginine dihydrolase (EC 3.5.3.23), encoded by SEED_fig_6666666_304737_peg_3319.
- 2-Oxoglutarate + N2-Succinyl-L-ornithine → L-Glutamate + N2-Succinyl-L-glutamate 5-semialdehyde in the cytosol. Succinylornithine transaminase (EC 2.6.1.81), encoded by SEED_fig_6666666_304737_peg_3319.
- Acetyl-CoA + L-Glutamate → N-Acetyl-L-glutamate + CoA + H+ in the cytosol. N-acetylglutamate synthase (EC 2.3.1.1), encoded by SEED_fig_6666666_304737_peg_2834.
- N-Acetyl-L-glutamate + ATP → N-Acetyl-L-glutamyl 5-phosphate + ADP in the cytosol. Acetylglutamate kinase (EC 2.7.2.8), encoded by SEED_fig_6666666_304737_peg_651.
- N-Acetyl-L-glutamate 5-semialdehyde + NADP+ + Phosphate ⇌ N-Acetyl-L-glutamyl 5-phosphate + H+ + NADPH in the cytosol. N-acetyl-g-glutamyl-phosphate reductase (EC 1.2.1.38), encoded by SEED_fig_6666666_304737_peg_650.
- N2-Acetyl-L-ornithine + 2-Oxoglutarate ⇌ N-Acetyl-L-glutamate 5-semialdehyde + L-Glutamate in the cytosol. Acetylornithine transaminase (EC 2.6.1.11), encoded by SEED_fig_6666666_304737_peg_2632 or SEED_fig_6666666_304737_peg_3319.
- N-Acetyl-L-glutamate 5-semialdehyde + H2O → Acetate + L-Glutamate 5-semialdehyde in the cytosol. N-acetylornithine deacetylase, encoded by SEED_fig_6666666_304737_peg_649.
- L-Glutamate 5-semialdehyde → 1-Pyrroline-5-carboxylate + H+ + H2O in the cytosol. L-glutamate 5-semialdehyde dehydratase (spontaneous), spontaneous (no gene).
- 1-Pyrroline-5-carboxylate + 2 H2O + NAD+ → L-Glutamate + H+ + NADH in the cytosol. 1-pyrroline-5-carboxylate dehydrogenase (EC 1.5.1.12), encoded by SEED_fig_6666666_304737_peg_2513.
- ATP + L-Glutamate → ADP + L-Glutamate 5-phosphate in the cytosol. Glutamate 5-kinase (EC 2.7.2.11), encoded by SEED_fig_6666666_304737_peg_2058.
- L-Glutamate 5-phosphate + H+ + NADPH → L-Glutamate 5-semialdehyde + NADP+ + Phosphate in the cytosol. Glutamate-5-semialdehyde dehydrogenase (EC 1.2.1.41), encoded by SEED_fig_6666666_304737_peg_2057.
- 1-Pyrroline-5-carboxylate + 2 H+ + NADPH → NADP+ + L-Proline in the cytosol. Pyrroline-5-carboxylate reductase (EC 1.5.1.2), encoded by SEED_fig_6666666_304737_peg_2706.
- FAD + L-Proline → 1-Pyrroline-5-carboxylate + FADH2 + H+ in the cytosol. Proline dehydrogenase (EC 1.5.99.8), encoded by SEED_fig_6666666_304737_peg_2513.
- H2O + NAD+ + N2-Succinyl-L-glutamate 5-semialdehyde → 2 H+ + NADH + N2-Succinyl-L-glutamate in the cytosol. Succinylglutamic semialdehyde dehydrogenase (EC 1.2.1.71), encoded by SEED_fig_6666666_304737_peg_3317.
- H2O + N2-Succinyl-L-glutamate → L-Glutamate + Succinate in the cytosol. Succinylglutamate desuccinylase (EC 3.5.1.96), encoded by SEED_fig_6666666_304737_peg_219.
- H2O + L-Prolinylglycine → Glycine + L-Proline in the cytosol. Aminopeptidase (pro-gly), encoded by SEED_fig_6666666_304737_peg_1275 or SEED_fig_6666666_304737_peg_2064 or SEED_fig_6666666_304737_peg_2894 or SEED_fig_6666666_304737_peg_786.
- 2 ATP + L-Glutamine + H2O + Bicarbonate → 2 ADP + Carbamoyl phosphate + L-Glutamate + 2 H+ + Phosphate in the cytosol. Carbamoyl-phosphate synthase (glutamine-hydrolysing) (EC 6.3.5.5), encoded by SEED_fig_6666666_304737_peg_2260 or SEED_fig_6666666_304737_peg_4040 or SEED_fig_6666666_304737_peg_4041 or (SEED_fig_6666666_304737_peg_4040 and SEED_fig_6666666_304737_peg_4041).
- 2-Oxoglutarate + Putrescine → 4-Aminobutanal + L-Glutamate in the cytosol. Putrescine Transaminase (EC 2.6.1.82), no gene assigned.
- 4-Aminobutanal + H2O + NAD+ → 4-Aminobutanoate + 2 H+ + NADH in the cytosol. Aminobutyraldehyde dehydrogenase (EC 1.2.1.3), encoded by SEED_fig_6666666_304737_peg_3793.
- 4-Aminobutanoate + 2-Oxoglutarate → L-Glutamate + Succinic semialdehyde in the cytosol. 4-aminobutyrate transaminase (EC 2.6.1.19), encoded by SEED_fig_6666666_304737_peg_2632.
- H2O + NAD+ + Succinic semialdehyde → 2 H+ + NADH + Succinate in the cytosol. Succinate-semialdehyde dehydrogenase (NAD) (EC 1.2.1.24), encoded by SEED_fig_6666666_304737_peg_3793.
- H2O + NADP+ + Succinic semialdehyde → 2 H+ + NADPH + Succinate in the cytosol. Succinate-semialdehyde dehydrogenase (NADP) (EC 1.2.1.79), encoded by SEED_fig_6666666_304737_peg_3793.

Genes: SEED_fig_6666666_304737_peg_2632, SEED_fig_6666666_304737_peg_3793, SEED_fig_6666666_304737_peg_651, SEED_fig_6666666_304737_peg_2834, SEED_fig_6666666_304737_peg_649, SEED_fig_6666666_304737_peg_3319, SEED_fig_6666666_304737_peg_650, SEED_fig_6666666_304737_peg_1275, SEED_fig_6666666_304737_peg_2064, SEED_fig_6666666_304737_peg_2894, SEED_fig_6666666_304737_peg_786, SEED_fig_6666666_304737_peg_653, SEED_fig_6666666_304737_peg_652, SEED_fig_6666666_304737_peg_3318, SEED_fig_6666666_304737_peg_2260, SEED_fig_6666666_304737_peg_4040, SEED_fig_6666666_304737_peg_4041, SEED_fig_6666666_304737_peg_2057, SEED_fig_6666666_304737_peg_2058, SEED_fig_6666666_304737_peg_772, SEED_fig_6666666_304737_peg_2513, SEED_fig_6666666_304737_peg_2706, SEED_fig_6666666_304737_peg_219, SEED_fig_6666666_304737_peg_3317

Subsystem: Arginine and proline metabolism